AGORA2 Escherichia coli KTE155: Peptide metabolism
Organism: Escherichia coli KTE155
18 reactions and 10 genes.

- L-alanyl-L-aspartate + H2O <=> L-alanine + L-aspartate in the cytosol. Hydrolysis of L-alanyl-L-aspartate (EC 3.4.11.23), encoded by (A319_RS18515 or WP_001018194.1) or A319_RS20015 or A319_RS07970 or A319_RS16885 or A319_RS18130 or A319_RS13135 or (A319_RS07330 or WP_000133592.1) or (A319_RS19625 or A319_RS13135).
- L-alanyl-L-glutamine + H2O <=> L-alanine + L-glutamine in the cytosol. Hydrolysis of L-alanyl-L-glutamine (EC 3.4.11.23), encoded by (WP_001018194.1 or A319_RS18515) or A319_RS20015 or A319_RS07970 or A319_RS16885 or A319_RS18130 or A319_RS13135 or (A319_RS07330 or WP_000133592.1) or (A319_RS13135 or A319_RS19625).
- L-alanyl-L-glutamate + H2O <=> L-alanine + L-glutamate in the cytosol. Hydrolysis of L-alanyl-L-glutamate (EC 3.4.11.23), encoded by (WP_001018194.1 or A319_RS18515) or A319_RS20015 or A319_RS07970 or A319_RS16885 or A319_RS18130 or A319_RS13135 or (A319_RS07330 or WP_000133592.1) or (A319_RS19625 or A319_RS13135).
- L-alanylglycine + H2O <=> L-alanine + Glycine in the cytosol. Hydrolysis of L-alanylglycine (EC 3.4.11.23), encoded by (A319_RS18515 or WP_001018194.1) or A319_RS20015 or A319_RS07970 or A319_RS16885 or A319_RS18130 or A319_RS13135 or (A319_RS07330 or WP_000133592.1) or (A319_RS13135 or A319_RS19625).
- L-alanyl-L-histidine + H2O <=> L-alanine + L-histidine in the cytosol. Hydrolysis of L-alanyl-L-histidine (EC 3.4.11.23), encoded by (A319_RS18515 or WP_001018194.1) or A319_RS20015 or A319_RS07970 or A319_RS16885 or A319_RS18130 or A319_RS13135 or (A319_RS07330 or WP_000133592.1) or (A319_RS13135 or A319_RS19625).
- L-alanyl-L-leucine + H2O <=> L-alanine + L-leucine in the cytosol. Hydrolysis of L-alanyl-L-leucine (EC 3.4.11.23), encoded by (A319_RS18515 or WP_001018194.1) or A319_RS20015 or A319_RS07970 or A319_RS16885 or A319_RS18130 or A319_RS13135 or (A319_RS07330 or WP_000133592.1) or (A319_RS13135 or A319_RS19625).
- L-alanyl-L-threonine + H2O <=> L-alanine + L-threonine in the cytosol. Hydrolysis of L-alanyl-L-threonine (EC 3.4.11.23), encoded by (A319_RS18515 or WP_001018194.1) or A319_RS20015 or A319_RS07970 or A319_RS16885 or A319_RS18130 or A319_RS13135 or (WP_000133592.1 or A319_RS07330) or (A319_RS13135 or A319_RS19625).
- H2O + L-methionyl-L-alanine <=> L-alanine + L-methionine in the cytosol. Hydrolysis of L-methionyl-L-alanine (EC 3.4.11.23), encoded by (A319_RS18515 or WP_001018194.1) or A319_RS20015 or A319_RS07970 or A319_RS16885 or A319_RS18130 or A319_RS13135 or (WP_000133592.1 or A319_RS07330) or (A319_RS19625 or A319_RS13135).
- Glycyl-L-methionine + H2O <=> Glycine + L-methionine in the cytosol. Hydrolysis of Glycyl-L-methionine (EC 3.4.11.23), encoded by (WP_001018194.1 or A319_RS18515) or A319_RS20015 or A319_RS07970 or A319_RS16885 or A319_RS18130 or A319_RS13135 or (WP_000133592.1 or A319_RS07330) or (A319_RS13135 or A319_RS19625).
- Glycyl-L-asparagine + H2O <=> L-asparagine + Glycine in the cytosol. Hydrolysis of Glycyl-L-asparagine (EC 3.4.11.23), encoded by (A319_RS18515 or WP_001018194.1) or A319_RS20015 or A319_RS07970 or A319_RS16885 or A319_RS18130 or A319_RS13135 or (A319_RS07330 or WP_000133592.1) or (A319_RS13135 or A319_RS19625).
- Glycyl-L-aspartate + H2O <=> L-aspartate + Glycine in the cytosol. Hydrolysis of Glycyl-L-aspartate (EC 3.4.11.23), encoded by (WP_001018194.1 or A319_RS18515) or A319_RS20015 or A319_RS07970 or A319_RS16885 or A319_RS18130 or A319_RS13135 or (WP_000133592.1 or A319_RS07330) or (A319_RS13135 or A319_RS19625).
- Glycyl-L-glutamine + H2O <=> L-glutamine + Glycine in the cytosol. Hydrolysis of Glycyl-L-glutamine (EC 3.4.11.23), encoded by (WP_001018194.1 or A319_RS18515) or A319_RS20015 or A319_RS07970 or A319_RS16885 or A319_RS18130 or A319_RS13135 or (WP_000133592.1 or A319_RS07330) or (A319_RS13135 or A319_RS19625).
- Glycyl-L-glutamate + H2O <=> L-glutamate + Glycine in the cytosol. Hydrolysis of Glycyl-L-glutamate (EC 3.4.11.23), encoded by (WP_001018194.1 or A319_RS18515) or A319_RS20015 or A319_RS07970 or A319_RS16885 or A319_RS18130 or A319_RS13135 or (A319_RS07330 or WP_000133592.1) or (A319_RS19625 or A319_RS13135).
- Glycylleucine + H2O <=> Glycine + L-leucine in the cytosol. Hydrolysis of Glycylleucine (EC 3.4.11.2), encoded by (A319_RS18515 or WP_001018194.1) or A319_RS20015 or A319_RS07970 or A319_RS16885 or A319_RS18130 or A319_RS13135 or (A319_RS07330 or WP_000133592.1) or (A319_RS13135 or A319_RS19625).
- Glycylphenylalanine + H2O <=> Glycine + L-phenylalanine in the cytosol. Hydrolysis of Glycylphenylalanine (EC 3.4.11.2), encoded by (WP_001018194.1 or A319_RS18515) or A319_RS20015 or A319_RS07970 or A319_RS16885 or A319_RS18130 or A319_RS13135 or (A319_RS07330 or WP_000133592.1) or (A319_RS19625 or A319_RS13135).
- Glycylproline + H2O <=> Glycine + L-proline in the cytosol. Hydrolysis of Prolylglycine (EC 3.4.13.18), encoded by (A319_RS18515 or WP_001018194.1) or A319_RS20015 or A319_RS07970 or A319_RS16885 or A319_RS18130 or A319_RS13135 or (WP_000133592.1 or A319_RS07330) or (A319_RS19625 or A319_RS13135).
- Glycyl-L-tyrosine + H2O <=> Glycine + L-tyrosine in the cytosol. Hydrolysis of Glycyl-L-tyrosine (EC 3.4.11.23), encoded by (A319_RS18515 or WP_001018194.1) or A319_RS20015 or A319_RS07970 or A319_RS16885 or A319_RS18130 or A319_RS13135 or (A319_RS07330 or WP_000133592.1) or (A319_RS13135 or A319_RS19625).
- Gly-Cys + H2O => L-cysteine + Glycine in the cytosol. Gly-Cys aminopeptidase, encoded by (WP_001018194.1 or A319_RS18515) or A319_RS20015 or A319_RS07970 or A319_RS16885 or A319_RS18130 or A319_RS13135 or (A319_RS07330 or WP_000133592.1) or (A319_RS19625 or A319_RS13135).

Genes: A319_RS18515, WP_001018194.1, A319_RS20015, A319_RS07970, A319_RS16885, A319_RS18130, A319_RS13135, A319_RS07330, WP_000133592.1, A319_RS19625